L-histidine degradation VI in Acidaminococcus fermentans DSM 20731
Subsystem of Generated by homology with MetaCyc database (JunGeng/Microbiota-D3), a genome-scale metabolic model of Acidaminococcus fermentans DSM 20731. It holds 3 reactions and 4 genes.

1. histidase, EC 4.3.1.3
   L-histidine => ammonium + urocanate  (system)
   Genes: ACFER_RS01265 [WP_012937637.1] or hutH [WP_012937639.1]
   Rhea 21233; KEGG R01168

2. urocanase, EC 4.2.1.49
   urocanate + H2O => 4-imidazolone-5-propanoate  (system)
   Genes: WP_012939182.1
   Rhea 13103; KEGG R02914

3. imidazolone-5-propionate hydrolase;imidazole propionase;imidazolonepropionase, EC 3.5.2.7
   4-imidazolone-5-propanoate + H2O => N-formimino-L-glutamate  (system)
   Genes: hutI [WP_012939181.1]
   Evidence: PMID 16990261
   Rhea 23663; KEGG R02288

Genes: hutI, ACFER_RS01265, hutH, WP_012939182.1